One subsystem of Haemophilus_influenzae_Rd_KW20_SEED_model (yw595/SEED), a genome-scale metabolic model of Haemophilus influenzae Rd KW20: 8 reactions and 6 genes.

1. ATP:pyridoxal 5'-phosphotransferase, EC 2.7.1.35
   ATP + Pyridoxal ⇌ ADP + Pyridoxal phosphate  (cytosol)
   Genes: peg.380

2. D-erythrose 4-phosphate:NAD+ oxidoreductase, EC 1.2.1.72
   H2O + NAD + D-Erythrose4-phosphate ⇌ NADH + 2 H+ + 4-Phosphoerythronate  (cytosol)
   Genes: peg.1

3. rxn05144
   L-Glutamine + Glyceraldehyde3-phosphate + D-Ribulose5-phosphate → 3 H2O + Phosphate + Pyridoxal phosphate + L-Glutamate + 2 H+  (cytosol)
   Genes: peg.1561 and peg.1562

4. O-Phospho-4-hydroxy-L-threonine:2-oxoglutarate aminotransferase, EC 2.6.1.52
   2-Oxoglutarate + 4-(Phosphonooxy)-threonine ⇌ L-Glutamate + 2-Oxo-3-hydroxy-4-phosphobutanoate  (cytosol)
   Genes: peg.1120

5. ATP:pyridoxal 5'-phosphotransferase, EC 2.7.1.35
   ATP + PM ⇌ ADP + Pyridoxamine phosphate  (cytosol)
   Genes: peg.380

6. Pyridoxamine-5'-phosphate:oxygen oxidoreductase (deaminating), EC 1.4.3.5
   H2O + O2 + Pyridoxamine phosphate → NH3 + Pyridoxal phosphate + H2O2  (cytosol)
   Genes: peg.831

7. ATP:pyridoxal 5'-phosphotransferase, EC 2.7.1.-, 2.7.1.35
   ATP + Pyridoxol ⇌ ADP + Pyridoxine phosphate  (cytosol)
   Genes: peg.380

8. Pyridoxine 5-phosphate:oxygen oxidoreductase (deaminating), EC 1.4.3.5
   O2 + Pyridoxine phosphate → Pyridoxal phosphate + H2O2  (cytosol)
   Genes: peg.831

Genes: peg.380, peg.1, peg.831, peg.1561, peg.1562, peg.1120

Subsystem: Pyridoxin (Vitamin B6) Biosynthesis